OptFlux repository model iLB1027_lipid: Fatty acid biosynthesis, mitochondria
Organism: an organism that the file does not name
32 reactions and 7 genes.
The model file names no subsystems; reactions are grouped by the subsystem or pathway that their identifiers have in BiGG, VMH, KEGG or MetaCyc, so a group may be only a fragment of its pathway.

reaction | equation | compartment | EC | gene rule | PMID
Proteolysis of btnccp, mitochondria | H2O + Holo-[carboxylase] → Apo-[carboxylase] (no lys residue) + Biocytin | mitochondrion | - | - | -
accp formation, mitochondria | L-Lysine + Apo-[carboxylase] (no lys residue) → H2O + Apo-[carboxylase] + H+ | mitochondrion | - | - | -
(3Z)-butenoyl-CoA isomerase | 3-Butenoyl-CoA → (2E)-butenoyl-CoA (Crotonyl-CoA) | mitochondrion | - | G_301332 | -
3-oxoacyl-[acyl-carrier-protein] reductase (C4:0 forming)(mitochondrial) | Acetoacetyl-[acyl-carrier protein] + NADPH + H+ → (3R)-3-Hydroxybutanoyl-[acyl-carrier protein] + NADP+ | mitochondrion | 1.1.1.100 | G_301512 | -
3-hydroxyacyl-[acyl-carrier-protein] dehydratase (C4:1(2E) forming)(mitochondrial) | (3R)-3-Hydroxybutanoyl-[acyl-carrier protein] → H2O + (2E)-butenoyl-[acyl-carrier protein] | mitochondrion | - | G_303733 | -
Enoyl-[acyl-carrier-protein] reductase (NADH) (C4:0 forming)(mitochondrial) | NADH + (2E)-butenoyl-[acyl-carrier protein] + H+ → Butyryl-[acyl-carrier protein] + NAD+ | mitochondrion | - | G_304487 | -
3-oxoacyl-[acyl-carrier-protein] synthase (C6:0 forming)(mitochondrial) | Butyryl-[acyl-carrier protein] + Malonyl-[acyl-carrier protein] + H+ → Acyl-carrier protein + CO2 + 3-oxo-hexanoyl-[acyl carrier protein] | mitochondrion | 2.3.1.86 | G_301561 | -
3-oxoacyl-[acyl-carrier-protein] reductase (C6:0 forming)(mitochondrial) | NADPH + 3-oxo-hexanoyl-[acyl carrier protein] + H+ → NADP+ + 3-Hydroxyhexanoyl-[acyl carrier protein] | mitochondrion | 1.1.1.100, 2.3.1.-, 2.3.1.85 | G_301512 | -
3-hydroxyacyl-[acyl-carrier-protein] dehydratase (C6:1(2E) forming)(mitochondrial) | 3-Hydroxyhexanoyl-[acyl carrier protein] → H2O + (2E)-hexenoyl-[acyl-carrier protein] | mitochondrion | - | G_303733 | -
Enoyl-[acyl-carrier-protein] reductase (NADH) (C6:0 forming)(mitochondrial) | NADH + (2E)-hexenoyl-[acyl-carrier protein] + H+ → Hexanoyl-[acyl-carrier protein] (C6:0) + NAD+ | mitochondrion | - | G_304487 | -
3-oxoacyl-[acyl-carrier-protein] synthase (C8:0 forming)(mitochondrial) | Hexanoyl-[acyl-carrier protein] (C6:0) + Malonyl-[acyl-carrier protein] + H+ → 3-oxo-octyl-[acyl carrier protein] + Acyl-carrier protein + CO2 | mitochondrion | 2.3.1.86 | G_301561 | -
3-oxoacyl-[acyl-carrier-protein] reductase (C8:0 forming)(mitochondrial) | 3-oxo-octyl-[acyl carrier protein] + NADPH + H+ → 3-hydroxyoctanoyl-[acyl carrier protein] + NADP+ | mitochondrion | 1.1.1.100, 2.3.1.-, 2.3.1.85 | G_301512 | -
3-hydroxyacyl-[acyl-carrier-protein] dehydratase (C8:1(2E) forming)(mitochondrial) | 3-hydroxyoctanoyl-[acyl carrier protein] → (2E)-octenoyl-[acyl-carrier protein] + H2O | mitochondrion | - | G_303733 | -
Enoyl-[acyl-carrier-protein] reductase (NADH) (C8:0 forming)(mitochondrial) | (2E)-octenoyl-[acyl-carrier protein] + NADH + H+ → Octanoyl-[acyl-carrier protein] (C8:0) + NAD+ | mitochondrion | - | G_304487 | -
3-oxoacyl-[acyl-carrier-protein] synthase (C10:0 forming)(mitochondrial) | Malonyl-[acyl-carrier protein] + Octanoyl-[acyl-carrier protein] (C8:0) + H+ → 3-oxo-decyl-[acyl carrier protein] + Acyl-carrier protein + CO2 | mitochondrion | 2.3.1.86 | G_301561 | -
3-oxoacyl-[acyl-carrier-protein] reductase (C10:0 forming)(mitochondrial) | 3-oxo-decyl-[acyl carrier protein] + NADPH + H+ → NADP+ + 3-hydroxydecanoyl-[acyl carrier protein] | mitochondrion | 1.1.1.100, 2.3.1.-, 2.3.1.85 | G_301512 | -
3-hydroxyacyl-[acyl-carrier-protein] dehydratase (C10:1(2E) forming)(mitochondrial) | 3-hydroxydecanoyl-[acyl carrier protein] → (2E)-decenoyl-[acyl-carrier protein] + H2O | mitochondrion | - | G_303733 | -
Enoyl-[acyl-carrier-protein] reductase (NADH) (C10:0 forming)(mitochondrial) | (2E)-decenoyl-[acyl-carrier protein] + NADH + H+ → Decanoyl-[acyl-carrier protein] + NAD+ | mitochondrion | - | G_304487 | -
3-oxoacyl-[acyl-carrier-protein] synthase (C12:0 forming)(mitochondrial) | Decanoyl-[acyl-carrier protein] + Malonyl-[acyl-carrier protein] + H+ → Acyl-carrier protein + 3-oxo-dodecyl-[acyl carrier protein] + CO2 | mitochondrion | 2.3.1.86 | G_301561 | -
3-oxoacyl-[acyl-carrier-protein] reductase (C12:0 forming)(mitochondrial) | NADPH + 3-oxo-dodecyl-[acyl carrier protein] + H+ → NADP+ + 3-hydroxydodecanoyl-[acyl carrier protein] | mitochondrion | 1.1.1.100, 2.3.1.-, 2.3.1.85 | G_301512 | -
3-hydroxyacyl-[acyl-carrier-protein] dehydratase (C12:1(2E) forming)(mitochondrial) | 3-hydroxydodecanoyl-[acyl carrier protein] → H2O + (2E)-dodecenoyl-[acyl-carrier protein] | mitochondrion | 4.2.1.61 | G_303733 | -
Enoyl-[acyl-carrier-protein] reductase (NADH) (C12:0 forming)(mitochondrial) | NADH + (2E)-dodecenoyl-[acyl-carrier protein] + H+ → Dodecanoyl-[acyl-carrier protein] + NAD+ | mitochondrion | - | G_304487 | -
3-oxoacyl-[acyl-carrier-protein] synthase (C14:0 forming)(mitochondrial) | Dodecanoyl-[acyl-carrier protein] + Malonyl-[acyl-carrier protein] + H+ → Acyl-carrier protein + 3-oxo-tetradecyl-[acyl carrier protein] + CO2 | mitochondrion | 2.3.1.86 | G_301561 | -
3-oxoacyl-[acyl-carrier-protein] reductase (C14:0 forming)(mitochondrial) | 3-oxo-tetradecyl-[acyl carrier protein] + NADPH + H+ → NADP+ + 3-hydroxytetradecanoyl-[acyl carrier protein] | mitochondrion | 1.1.1.100, 2.3.1.-, 2.3.1.85 | G_301512 | -
3-hydroxyacyl-[acyl-carrier-protein] dehydratase (C14:1(2E) forming)(mitochondrial) | 3-hydroxytetradecanoyl-[acyl carrier protein] → (2E)-tetradecenoyl-[acyl-carrier protein] + H2O | mitochondrion | 4.2.1.61 | G_303733 | -
Enoyl-[acyl-carrier-protein] reductase (NADH) (C14:0 forming)(mitochondrial) | (2E)-tetradecenoyl-[acyl-carrier protein] + NADH + H+ → Myristoyl-[acyl-carrier protein] (C14:0) + NAD+ | mitochondrion | - | G_304487 | -
3-oxoacyl-[acyl-carrier-protein] synthase (C16:0 forming)(mitochondrial) | Myristoyl-[acyl-carrier protein] (C14:0) + Malonyl-[acyl-carrier protein] + H+ → Acyl-carrier protein + 3-oxo-hexadecanoyl-[acyl carrier protein] + CO2 | mitochondrion | 2.3.1.86 | G_301561 | -
3-oxoacyl-[acyl-carrier-protein] reductase (C16:0 forming)(mitochondrial) | 3-oxo-hexadecanoyl-[acyl carrier protein] + NADPH + H+ → (3R)-3-Hydroxypalmitoyl-[acyl-carrier protein] + NADP+ | mitochondrion | 1.1.1.100, 2.3.1.-, 2.3.1.85 | G_301512 | -
3-hydroxyacyl-[acyl-carrier-protein] dehydratase (C16:1(2E) forming)(mitochondrial) | (3R)-3-Hydroxypalmitoyl-[acyl-carrier protein] → H2O + (2E)-hexadecenoyl-[acyl-carrier protein] | mitochondrion | 4.2.1.61 | G_303733 | -
Enoyl-[acyl-carrier-protein] reductase (NADH) (C16:0 forming)(mitochondrial) | NADH + (2E)-hexadecenoyl-[acyl-carrier protein] + H+ → Palmitoy-[acyl-carrier protein] (C16:0) + NAD+ | mitochondrion | - | G_304487 | -
fatty-acyl-ACP hydrolase (n-C16:0) | Palmitoy-[acyl-carrier protein] (C16:0) + H2O → Acyl-carrier protein + Hexadecanoate (C16:0) + H+ | mitochondrion | - | G_306188 | -
long-chain acyl-CoA synthetase (16:0) | ATP + Hexadecanoate (C16:0) + CoA → AMP + Diphosphate + Palmitoyl-CoA (C16:0) | mitochondrion | - | G_311515 | -